Xenobiotics metabolism in Clostridioides difficile QCD 66c26
Subsystem of AGORA2 Clostridioides difficile QCD 66c26, a genome-scale metabolic model of Clostridioides difficile QCD 66c26, version 2.01. It holds 42 reactions and 37 genes.

reaction | equation | compartment | EC | gene rule | PMID
AIZLCS: 5-Amino-4-imidazole carboxylate synthase | 5-Aminoimidazole + Carbon dioxide <-> 4-Amino-5-imidazolecarboxylic acid + proton | cytosol | - | WP_009893631.1 | -
APOR: alcophosphamide:NAD+ oxidoreductase | Aldophosphamide + proton + Nicotinamide adenine dinucleotide - reduced <-> Alcophosphamide + Nicotinamide adenine dinucleotide | cytosol | - | QAC_RS0202085 or QAC_RS0215470 or WP_009888114.1 or QAC_RS0214950 or QAC_RS0211775 or QAC_RS0214740 or WP_003440005.1 or WP_009893327.1 | -
CBZALDDH: 2-carboxybenzaldehyde dehydrogenase | Water + Nicotinamide adenine dinucleotide + o-Formylbenzoic acid <-> 2 proton + Nicotinamide adenine dinucleotide - reduced + Phthalate | cytosol | - | QAC_RS0216300 or KNZ77_RS16025 | -
HOHDNTH: 2-Hydroxy-6-oxo-6-(2-carboxyphenyl)-hexa-2,4-dienoate hydrolase | 2-Hydroxy-6-oxo-6-(2-carboxyphenyl)-hexa-2,4-dienoate + Water <-> proton + 2-Oxopent-4-enoate + Phthalate | cytosol | - | QAC_RS0217455 | -
HOAPHDBH: 2-Hydroxy-6-oxo-(2-aminophenyl)-hexa-2,4-dienoate benzoylhydrolase | 2-Hydroxy-6-oxo-(2-aminophenyl)-hexa-2,4-dienoate + Water <-> anthranilate + proton + 2-Oxopent-4-enoate | cytosol | - | QAC_RS0217455 | -
HOODAH: 2-Hydroxy-6-oxo-octa-2,4-dienoate acylhydrolase | 2-Hydroxy-6-oxo-octa-2,4-dienoate + Water <-> proton + 2-Oxopent-4-enoate + Propionate | cytosol | - | QAC_RS0217455 | -
CDHOFAL: 2-chloro-2,5-dihydro-5-oxofuran-2-acetate lyase | proton + 2,3,5-Trichloro-cis,cis-muconate <-> Hydrochloric Acid + 2,5-Dichloro-carboxymethylenebut-2-en-4-olide | cytosol | - | WP_009893600.1 | -
CLMCI: 3-Chloro-cis,cis-muconate cycloisomerisation | 3-Chloro-cis,cis-muconate + proton <-> Hydrochloric Acid + 4-Carboxymethylenebut-2-en-4-olide | cytosol | - | WP_009893600.1 | -
DCMS: 2,5-Dichloro-cis,cis-muconate synthase | Hydrochloric Acid + trans-2-Chlorodienelactone <-> 2,5-Dichloro-cis,cis-muconate + proton | cytosol | - | WP_009893600.1 | -
CHAOR: Cyclohexylamine:oxygen oxidoreductase (deaminating) | Cyclohexylamine + Water + O2 -> Cyclohexanone + Hydrogen peroxide + Ammonium | cytosol | - | KNZ77_RS11635 or QAC_RS0211930 | -
CHMSADC: 3-Carboxy-2-hydroxymuconate semialdehyde decarboxylase | 2-Hydroxymuconate semialdehyde + Carbon dioxide <-> 3-Carboxy-2-hydroxymuconate semialdehyde + proton | cytosol | - | WP_009893631.1 | -
CIAH: cyclic-imide amidohydrolase (decyclicizing) | Water + 2,5-Pyrroledione <-> proton + Maleamate | cytosol | - | hydA or QAC_RS0216015 or WP_009893425.1 or QAC_RS0210505 | -
CLPMC: Bis(4-chlorophenyl)methane carboxylase | Bis(4-chlorophenyl)methane + Carbon dioxide <-> Bis(4-chlorophenyl)acetate + proton | cytosol | - | WP_009893631.1 | -
CLPOR: cis-3-Chloro-2-propene-1-ol:NAD+ oxidoreductase | cis-3-Chloro-2-propene-1-ol + Nicotinamide adenine dinucleotide <-> cis-3-Chloroallyl aldehyde + proton + Nicotinamide adenine dinucleotide - reduced | cytosol | - | WP_003440005.1 or QAC_RS0214740 or QAC_RS0202085 or QAC_RS0215470 or WP_009888114.1 or QAC_RS0214950 or QAC_RS0211775 or WP_009893327.1 | -
CMZNH: Cyromazine hydrolase | Cyclopropylmelamine + Water + proton <-> N-Cyclopropylammeline + Ammonium | cytosol | - | QAC_RS0217725 or QAC_RS0209575 or KNZ77_RS17500 | -
CPAMLNH: N-Cyclopropylammeline Hydrolase | N-Cyclopropylammeline + Water + proton <-> N-Cyclopropylammelide + Ammonium | cytosol | - | QAC_RS0217725 or KNZ77_RS17500 or QAC_RS0209575 | -
CPALDH: N-Cyclopropylammelide Hydrolase | N-Cyclopropylammelide + Water + proton <-> Cyanuric acid + Cyclopropylamine | cytosol | - | KNZ77_RS17500 or QAC_RS0209575 or QAC_RS0217725 | -
CPALDOR: citalopram aldehyde:oxygen oxidoreductase | Citalopram aldehyde + Water + O2 -> Citalopram propionic acid + Hydrogen peroxide + proton | cytosol | - | WP_009890192.1 or WP_009893443.1 or WP_009890206.1 | -
DOFCAH: 5-deoxy-5-fluorocytidine aminohydrolase | 5-Deoxy-5-fluorocytidine + Water + proton <-> 5-Deoxy-5-fluorouridine + Ammonium | cytosol | - | QAC_RS0203760 | -
FALDOR: formaldehyde:NAD+ oxidoreductase (mycothiol-formylating) | formaldehyde + Mycothiol + Nicotinamide adenine dinucleotide <-> proton + Nicotinamide adenine dinucleotide - reduced + S-Formylmycothiol | cytosol | - | KNZ77_RS16025 or QAC_RS0216300 | -
FMLL: 5-fluoromuconolactone lyase (decyclizing) | 2-Fluoro-cis,cis-muconate + proton <-> 5-Fluoromuconolactone | cytosol | - | WP_009893600.1 | -
FUMNPRT: 5-fluorouridine monophosphate:diphosphate phospho-alpha-D-ribosyl-transferase | 5-Fluorouracil + proton + 5-Phospho-alpha-D-ribose 1-diphosphate <-> 5-Fluorouridine monophosphate + Diphosphate | cytosol | - | QAC_RS0201420 or purF | -
HIPDC: 2-Hydroxyisophthalate Decarboxylase | proton + 2-Hydroxy-1,3-benzenedicarboxylic acid <-> Carbon dioxide + Salicylic acid, o-Hydroxybenzoic acid | cytosol | - | WP_009893631.1 | -
HMR_7038: Trichloroethanol:NAD+ Oxidoreductase | Chloral Hydrate + proton + Nicotinamide adenine dinucleotide - reduced -> Trichloroethanol + Water + Nicotinamide adenine dinucleotide | cytosol | 1.1.1.1 | WP_009893327.1 or WP_009888114.1 or QAC_RS0214950 or QAC_RS0215470 or QAC_RS0211775 or QAC_RS0202085 or WP_003440005.1 or QAC_RS0214740 | -
HMSALDOR: 4-Hydroxymethylsalicylaldehyde: NAD+ Oxidoreductase | 2-Hydroxy-4-hydroxymethyl-benzaldehyde + Water + Nicotinamide adenine dinucleotide <-> 4-Hydroxymethylsalicylate + 2 proton + Nicotinamide adenine dinucleotide - reduced | cytosol | - | QAC_RS0216300 or KNZ77_RS16025 | -
HNALDOR: 1-Hydroxy-2-naphthaldehyde: NAD+ Oxidoreductase | 1-Hydroxy-2-naphthaldehyde + Water + Nicotinamide adenine dinucleotide <-> 1-Hydroxy-2-naphthoate + 2 proton + Nicotinamide adenine dinucleotide - reduced | cytosol | - | KNZ77_RS16025 or QAC_RS0216300 | -
HPTHOOR: 4-hydroxy-5-phenyltetrahydro-1,3-oxazin-2-one:NAD+ oxidoreductase | 4-Hydroxy-5-phenyltetrahydro-1,3-oxazin-2-one + Nicotinamide adenine dinucleotide <-> 5-Phenyl-1,3-oxazinane-2,4-dione + proton + Nicotinamide adenine dinucleotide - reduced | cytosol | - | WP_009893327.1 or QAC_RS0214740 or WP_003440005.1 or QAC_RS0202085 or QAC_RS0211775 or WP_009888114.1 or QAC_RS0215470 or QAC_RS0214950 | -
IPNE: Isopenicillin N epimerase?è | Isopenicillin N <-> Penicillin N | cytosol | - | QAC_RS0216375 or KNZ77_RS16095 | -
IPOCHCCOAH: 4-Isopropenyl-2-oxy-cyclohexanecarboxyl-CoA Hydrolase | 4-Isopropenyl-2-ketocyclohexane-1-carboxyl-CoA + Water <-> 3-Isopropenylpimelyl-CoA + proton | cytosol | - | QAC_RS0217455 | -
MDOCPPT: ATP:5-methyldeoxycytidine-5-phosphate phosphotransferase | ATP + Deoxy-5-methylcytidylate <-> 5-Methyldeoxycytidine diphosphate + ADP | cytosol | - | pyrH | -
MSALDOR: 3-Methylsalicylaldehyde: NAD+ Oxidoreductase | Water + 2-Hydroxy-3-methylbenzaldehyde + Nicotinamide adenine dinucleotide <-> 3-Methylsalicylate + 2 proton + Nicotinamide adenine dinucleotide - reduced | cytosol | - | KNZ77_RS16025 or QAC_RS0216300 | -
NPTHALDOR: 1-Naphthaldehyde: NAD+ Oxidoreductase | 1-Naphthaldehyde + Water + Nicotinamide adenine dinucleotide <-> alpha-Naphthoic acid + 2 proton + Nicotinamide adenine dinucleotide - reduced | cytosol | - | KNZ77_RS16025 or QAC_RS0216300 | -
NPTHLTOR: 2-Naphthaldehyde: NAD+ Oxidoreductase | 2-Naphthaldehyde + Water + Nicotinamide adenine dinucleotide <-> beta-Naphthoic acid + 2 proton + Nicotinamide adenine dinucleotide - reduced | cytosol | - | QAC_RS0216300 or KNZ77_RS16025 | -
OCHCCOAH: 6-oxocyclohex-1-ene-1-carbonyl-CoA hydrolase (decyclizing) | 6-Ketoxycyclohex-1-ene-1-carboxyl-CoA + 2 Water <-> 3-Hydroxypimelyl-CoA + proton | cytosol | - | QAC_RS0217455 | -
OHTCOTH: 6-Oxo-2-hydroxy-7-(4-chlorophenyl)-3,8,8-trichloroocta-2E,4E,7E-trienoate hydrolase | 6-Oxo-2-hydroxy-7-(4-chlorophenyl)-3,8,8-trichloroocta-2E,4E,7E- trienoate + Water <-> 2-(4-Chlorophenyl)-3,3-dichloropropenoate + proton + 2-Hydroxy-3-chloropenta-2,4-dienoate | cytosol | - | QAC_RS0217455 | -
PAH: Penicillin amidohydrolase | Water + Penicillin G <-> 6-Aminopenicillanic acid + proton + phenylacetate | cytosol | - | WP_009888478.1 | -
PCLNAH: Penicillin amidohydrolase | Water + Penicillin <-> 6-Aminopenicillanic acid + R total + proton | cytosol | - | WP_009888478.1 | -
PENTAMH: Pentanamide amidohydrolase | Water + Pentanamide <-> Valeric Acid + Ammonium | cytosol | - | WP_009889167.1 or pxpB | -
PPDMCOR: 2-phenyl-1,3-propanediol monocarbamate:NAD+ oxidoreductase | 2-Phenyl-1,3-propanediol monocarbamate + Nicotinamide adenine dinucleotide <-> 3-Carbamoyl-2-phenylpropionaldehyde + proton + Nicotinamide adenine dinucleotide - reduced | cytosol | - | WP_009893327.1 or QAC_RS0202085 or QAC_RS0211775 or WP_009888114.1 or QAC_RS0215470 or QAC_RS0214950 or QAC_RS0214740 or WP_003440005.1 | -
SOI: Styrene-oxide isomerase | Styrene oxide <-> phenylacetaldehyde | cytosol | - | KNZ77_RS17260 | -
TCLPOR: trans-3-Chloro-2-propene-1-ol:NAD+ oxidoreductase | Nicotinamide adenine dinucleotide + trans-3-Chloro-2-propene-1-ol <-> proton + Nicotinamide adenine dinucleotide - reduced + trans-3-Chloroallyl aldehyde | cytosol | - | WP_009893327.1 or WP_003440005.1 or QAC_RS0214740 or QAC_RS0202085 or QAC_RS0211775 or WP_009888114.1 or QAC_RS0214950 or QAC_RS0215470 | -
VMCNPT: ATP:viomycin O-phosphotransferase | ATP + Viomycin <-> ADP + proton + O-Phosphoviomycin | cytosol | - | QAC_RS0212315 or KNZ77_RS11990 | -

Genes: WP_009893631.1, QAC_RS0202085, QAC_RS0215470, WP_009888114.1, QAC_RS0214950, QAC_RS0211775, QAC_RS0214740, WP_003440005.1, WP_009893327.1, QAC_RS0216300, KNZ77_RS16025, WP_009893600.1, KNZ77_RS11635, QAC_RS0211930, hydA, QAC_RS0216015, WP_009893425.1, QAC_RS0210505, QAC_RS0217725, QAC_RS0209575, KNZ77_RS17500, WP_009890192.1, WP_009893443.1, WP_009890206.1, QAC_RS0203760, QAC_RS0201420, purF, QAC_RS0217455, QAC_RS0216375, KNZ77_RS16095, pyrH, WP_009888478.1, WP_009889167.1, pxpB, KNZ77_RS17260, QAC_RS0212315, KNZ77_RS11990